Cardiolipin Biosynthesis CL(18:0/16:1(9Z)/18:0/18:2(9Z,12Z)) (SMP0078178, PW079194)

Organism: Bos taurus
Category: Metabolic

Summary
Cardiolipin (CL) is an important component of the inner mitochondrial membrane where it constitutes about 20% of the total lipid composition. It is essential for the optimal function of numerous enzymes that are involved in mitochondrial energy metabolism. (Wikipedia) Cardiolipin biosynthesis occurs mainly in the mitochondria, but there also exists an alternative synthesis route for CDP-diacylglycerol that takes place in the endoplasmic reticulum. This second route may supplement this pathway. All membrane-localized enzymes are coloured dark green in the image. First, dihydroxyacetone phosphate (or glycerone phosphate) from glycolysis is used by the cytosolic enzyme glycerol-3-phosphate dehydrogenase [NAD(+)] to synthesize sn-glycerol 3-phosphate. Second, the mitochondrial outer membrane enzyme glycerol-3-phosphate acyltransferase esterifies an acyl-group to the sn-1 position of sn-glycerol 3-phosphate to form 1-acyl-sn-glycerol 3-phosphate (lysophosphatidic acid or LPA). Third, the enzyme 1-acyl-sn-glycerol-3-phosphate acyltransferase converts LPA into phosphatidic acid (PA or 1,2-diacyl-sn-glycerol 3-phosphate) by esterifying an acyl-group to the sn-2 position of the glycerol backbone. PA is then transferred to the inner mitochondrial membrane to continue cardiolipin synthesis. Fourth, magnesium-dependent phosphatidate cytidylyltransferase catalyzes the conversion of PA into CDP-diacylglycerol. Fifth, CDP-diacylglycerol--glycerol-3-phosphate 3-phosphatidyltransferase synthesizes phosphatidylglycerophosphate (PGP). Sixth, phosphatidylglycerophosphatase and protein-tyrosine phosphatase dephosphorylates PGP to form phosphatidylglycerol (PG). Last, cardiolipin synthase catalyzes the synthesis of cardiolipin by transferring a phosphatidyl group from a second CDP-diacylglycerol to PG. It requires a divalent metal cation cofactor.

Steps
1. NADH + Dihydroxyacetone phosphate + Hydrogen Ion => NAD + Glycerol 3-phosphate; catalysed by Glycerol-3-phosphate dehydrogenase [NAD(+)], cytoplasmic (GPD1)
2. Stearoyl-CoA + Glycerol 3-phosphate => Coenzyme A + LPA(18:0/0:0); catalysed by Dihydroxyacetone phosphate acyltransferase (GNPAT)
3. LPA(18:0/0:0) + Palmitoleyl-CoA => Coenzyme A + PA(18:0/16:1(9Z)); catalysed by 1-acyl-sn-glycerol-3-phosphate acyltransferase delta (AGPAT4)
4. Transport: PA(18:0/16:1(9Z)) [Mitochondrial Outer Membrane] => PA(18:0/16:1(9Z)) [Mitochondrial Inner Membrane]
5. Cytidine triphosphate + PA(18:0/16:1(9Z)) => Pyrophosphate + CDP-DG(18:0/16:1(9Z)); catalysed by Phosphatidate cytidylyltransferase 2 (CDS2); EC 2.7.7.41
6. CDP-DG(18:0/16:1(9Z)) + Glycerol 3-phosphate => Cytidine monophosphate + PGP(18:0/16:1(9Z)); catalysed by CDP-diacylglycerol--glycerol-3-phosphate 3-phosphatidyltransferase, mitochondrial (PGS1); EC 2.7.8.5
7. Water + PGP(18:0/16:1(9Z)) => PG(18:0/16:1(9Z)) + Phosphate; catalysed by Protein tyrosine phosphatase, mitochondrial 1 (PTPMT1)
8. CDP-DG(18:0/18:2(9Z,12Z)) + PG(18:0/16:1(9Z)) => Cytidine monophosphate + CL(18:0/16:1(9Z)/18:0/18:2(9Z,12Z)); catalysed by CRLS1 protein (CRLS1)

Linked pathways
Glycolysis via Dihydroxyacetone phosphate

Proteins
Glycerol-3-phosphate dehydrogenase [NAD(+)], cytoplasmic (GPD1, Q5EA88); Phosphatidate cytidylyltransferase 2 (CDS2, A0JNC1); Dihydroxyacetone phosphate acyltransferase (GNPAT, A4IF87); CDP-diacylglycerol--glycerol-3-phosphate 3-phosphatidyltransferase, mitochondrial (PGS1, Q2KJ28); CRLS1 protein (CRLS1, A5PJS7); Protein tyrosine phosphatase, mitochondrial 1 (PTPMT1, Q2NKZ7); 1-acyl-sn-glycerol-3-phosphate acyltransferase delta (AGPAT4, Q5E9R2)

Metabolites
CDP-DG(18:0/16:1(9Z)); CDP-DG(18:0/18:2(9Z,12Z)); CL(18:0/16:1(9Z)/18:0/18:2(9Z,12Z)); Coenzyme A; Cytidine monophosphate; Cytidine triphosphate; Dihydroxyacetone phosphate; Glycerol 3-phosphate; Hydrogen Ion; LPA(18:0/0:0); NAD; NADH; PA(18:0/16:1(9Z)); PG(18:0/16:1(9Z)); PGP(18:0/16:1(9Z)); Palmitoleyl-CoA; Phosphate; Pyrophosphate; Stearoyl-CoA; Water